Path2Models BMID000000141430: C5-Branched dibasic acid metabolism
Organism: Natronomonas pharaonis (strain ATCC 35678 / DSM 2160)
5 reactions and 10 genes.
The model assigns no subsystems; reactions are grouped by the KEGG pathway of their KEGG reaction, so a group may be only a fragment of its pathway. Arrows are two-way because the pipeline did not curate directions.

1. R03898 (MNXR15483_i), EC 4.2.1.35
   H2O + citraconate(2-) ⇌ D-erythro-3-methylmalate(2-)  (intracellular)
   Genes: leuD [NP2192A] or leuC [NP2194A]

2. (2R,3S)-3-methylmalate:NAD+ oxidoreductase (MNXR14719_i), EC 1.1.1.85, 1.1.1.n5
   NADH(2-) + CO(2) + 2-oxobutanoate ⇌ D-erythro-3-methylmalate(2-) + NAD(+)  (intracellular)
   Genes: NP_RS05410 [NP2190A]

3. (R)-2-Methylmalate hydro-lyase (MNXR7636_i), EC 4.2.1.35
   H2O + citraconate(2-) ⇌ D-citramalate(2-)  (intracellular)
   Genes: leuD [NP2192A] or leuC [NP2194A]

4. pyruvate:pyruvate acetaldehydetransferase (decarboxylating) (MNXR392_i), EC 2.2.1.6, 4.1.3.18
   H(+) + 2 pyruvate ⇌ CO(2) + 2-acetyllactate  (intracellular)
   Genes: ilvN [NP2200A] or ilvB [NP2202A] or MetaCyc_GJX0_971_MONOMER or MetaCyc_GJX0_1118_MONOMER or MetaCyc_GJX0_1119_MONOMER

5. Itaconate:CoA ligase (ADP-forming) (MNXR3139_i), EC 6.2.1.5
   CoA + itaconate(2-) + ATP ⇌ itaconyl-CoA(5-) + ADP + phosphate  (intracellular)
   Genes: sucD [NP4354A] or sucC [NP4356A]

Genes: leuD, leuC, NP_RS05410, ilvN, ilvB, MetaCyc_GJX0_971_MONOMER, MetaCyc_GJX0_1118_MONOMER, MetaCyc_GJX0_1119_MONOMER, sucD, sucC